One subsystem of Path2Models BMID000000140747, a genome-scale metabolic model of Geobacter lovleyi (strain ATCC BAA-1151 / DSM 17278 / SZ): 4 reactions and 6 genes.
The model assigns no subsystems; reactions are grouped by the KEGG pathway of their KEGG reaction, so a group may be only a fragment of its pathway. Arrows are two-way because the pipeline did not curate directions.

- 2,4-Diamino-6-nitrotoluene ⇌ 2,4-Diamino-6-hydroxylaminotoluene in the intracellular. R08034 (EC 1.12.7.2, 1.12.99.6, 1.2.7.1, 1.2.7.4, 1.2.99.2, 2.1.1.245), encoded by Glov_2414 or Glov_0144 or Glov_0147 or Glov_2055 or Glov_2056.
- H2O + 2-hydroxylamino-4,6-dinitrotoluene + 2 NAD(+) ⇌ 2 H(+) + 2 NADH(2-) + 2,4,6-trinitrotoluene in the intracellular. R08042 (EC 1.-.-.-), encoded by Glov_0106.
- 2 H(+) + 2 NADH(2-) + 2,4,6-trinitrotoluene ⇌ 4-hydroxylamino-2,6-dinitrotoluene + H2O + 2 NAD(+) in the intracellular. R08017 (EC 1.-.-.-), encoded by Glov_0106.
- 2 H(+) + 2,4,6-trinitrotoluene + 2 NADPH ⇌ 4-hydroxylamino-2,6-dinitrotoluene + H2O + 2 NADP(+) in the intracellular. R08014 (EC 1.-.-.-, 1.7.1.-), encoded by Glov_0106.

Genes: Glov_2414, Glov_0144, Glov_0147, Glov_2055, Glov_2056, Glov_0106

Subsystem: Nitrotoluene degradation